Metabolic pathways - Eurytemora carolleeae (part 5 of 9)
KEGG pathway eaf01100
Organism: Eurytemora carolleeae (Eukaryotes > Animals > other Arthropods > Crustaceans)
Projected from a reference pathway through KEGG orthologs, so not all of it need apply to this organism.

Further reactions
* Uridine <=> alpha-D-Ribose 1-phosphate. Uridine + Orthophosphate <=> Uracil + alpha-D-Ribose 1-phosphate (R01876, EC 2.4.2.3). Catalysed by uridine phosphorylase: 111705266.
* Riboflavin <=> FMN. ATP + Riboflavin <=> ADP + FMN (R00549, EC 2.7.1.26). Catalysed by riboflavin kinase: Rfk (111710440).
* FMN <=> FAD. ATP + FMN <=> Diphosphate + FAD (R00161, EC 2.7.7.2). Catalysed by FAD synthetase: 111705752.
* 5-Methoxy-2-methyl-3-(all-trans-polyprenyl)benzene-1,4-diol <=> 3-Demethylubiquinol. 5-Methoxy-2-methyl-3-(all-trans-polyprenyl)benzene-1,4-diol + Reduced acceptor + Oxygen <=> 3-Demethylubiquinol + Acceptor + H2O (R12067, EC 1.14.99.60). Catalysed by 3-demethoxyubiquinol 3-hydroxylase: Coq7.
* L-Cystathionine <=> L-Homocysteine. L-Cystathionine + H2O <=> L-Homocysteine + Ammonia + Pyruvate (R01286, EC 4.4.1.13). Catalysed by kynurenine---oxoglutarate transaminase / cysteine-S-conjugate beta-lyase / glutamine---phenylpyruvate transaminase: Kyat (111702308).
* L-Homocysteine <=> L-Methionine. 5-Methyltetrahydrofolate + L-Homocysteine <=> Tetrahydrofolate + L-Methionine (R00946, EC 2.1.1.13). Catalysed by 5-methyltetrahydrofolate--homocysteine methyltransferase: 111700666.
* Cob(II)yrinate a,c diamide <=> Adenosyl cobyrinate a,c diamide. 2 ATP + 2 Cob(II)yrinate a,c diamide + [Reduced NADPH---hemoprotein reductase] <=> 2 Triphosphate + 2 Adenosyl cobyrinate a,c diamide + [Oxidized NADPH---hemoprotein reductase] (R12184, EC 2.5.1.17). Catalysed by cob(I)alamin adenosyltransferase: 111705707.
* (GlcA)2 (GlcN)1 (GlcNAc)1 (LIdoA)1 (S)4 <=> (GlcA)2 (GlcN)1 (GlcNAc)1 (LIdoA)1 (S)3. G13034 + H2O <=> G13035 + Sulfate (R07812, EC 3.1.6.13). Catalysed by iduronate 2-sulfatase: 111699044.
* (GlcA)2 (GlcN)1 (GlcNAc)1 (S)2 <=> (GlcA)2 (GlcNAc)2 (S)2. Acetyl-CoA + G13037 <=> CoA + G13038 (R07815, EC 2.3.1.78). Catalysed by heparan-alpha-glucosaminide N-acetyltransferase: Hgsnat (111697040), 111709167.
* (GlcA)2 (GlcNAc)1 (S)1 <=> (GlcA)1 (GlcNAc)1 (S)1. G13040 + H2O <=> G09660 + D-Glucuronate (R07818, EC 3.2.1.31). Catalysed by beta-glucuronidase: 111703773.
* (GlcA)1 (GlcNAc)1 (S)1 <=> (GlcA)1 (GlcNAc)1. G09660 + H2O <=> G02632 + Sulfate (R07819, EC 3.1.6.14). Catalysed by N-acetylglucosamine-6-sulfatase: 111710072.
* 5-Carboxy-2-pentenoyl-CoA <=> (3S)-3-Hydroxyadipyl-CoA. 5-Carboxy-2-pentenoyl-CoA + H2O <=> (3S)-3-Hydroxyadipyl-CoA (R06942, EC 4.2.1.17). Catalysed by enoyl-CoA hydratase: Echs1; enoyl-CoA hydratase / long-chain 3-hydroxyacyl-CoA dehydrogenase: Mtpalpha.
* (3S)-3-Hydroxyadipyl-CoA <=> 3-Oxoadipyl-CoA. (3S)-3-Hydroxyadipyl-CoA + NAD+ <=> 3-Oxoadipyl-CoA + NADH + H+ (R06941, EC 1.1.1.35). Catalysed by 3-hydroxyacyl-CoA dehydrogenase: 111705078, 111715616.
* D-Fructose 6-phosphate <=> D-Mannose 6-phosphate. D-Mannose 6-phosphate <=> D-Fructose 6-phosphate (R00772, EC 5.3.1.8). Catalysed by mannose-6-phosphate isomerase: Mpi (111700334).
* (R)-4'-Phosphopantothenoyl-L-cysteine <=> Pantetheine 4'-phosphate. (R)-4'-Phosphopantothenoyl-L-cysteine <=> Pantetheine 4'-phosphate + CO2 (R03269, EC 4.1.1.36). Catalysed by phosphopantothenoylcysteine decarboxylase: Ppcdc (111695312).
* Pantetheine 4'-phosphate <=> Dephospho-CoA. ATP + Pantetheine 4'-phosphate <=> Diphosphate + Dephospho-CoA (R03035, EC 2.7.7.3). Catalysed by phosphopantetheine adenylyltransferase / dephospho-CoA kinase: Ppat-Dpck (111707999).
* 7,8-Dihydroneopterin 3'-triphosphate <=> 6-Carboxy-5,6,7,8-tetrahydropterin. 7,8-Dihydroneopterin 3'-triphosphate + H2O <=> 6-Carboxy-5,6,7,8-tetrahydropterin + Acetaldehyde + Triphosphate (R09959, EC 4.1.2.50). Catalysed by 6-pyruvoyltetrahydropterin/6-carboxytetrahydropterin synthase: purple.
* Acetate <=> Acetyl-CoA. ATP + Acetate + CoA <=> AMP + Diphosphate + Acetyl-CoA (R00235, EC 6.2.1.1). Catalysed by acetyl-CoA synthetase: 111697046, AcCoAS (111702579).
* L-Gulono-1,4-lactone <=> L-xylo-Hexulonolactone. L-Gulono-1,4-lactone + Oxygen <=> L-xylo-Hexulonolactone + Hydrogen peroxide (R03184, EC 1.1.3.8). Catalysed by L-gulonolactone oxidase: 111704487.
* Pyridoxine phosphate <=> Pyridoxal phosphate. Pyridoxine phosphate + Oxygen <=> Hydrogen peroxide + Pyridoxal phosphate (R00278, EC 1.4.3.5). Catalysed by pyridoxamine 5'-phosphate oxidase: 111718233.
* Thiamin monophosphate <=> Thiamine. Thiamin monophosphate + H2O <=> Thiamine + Orthophosphate (R02135, EC 3.1.3.1, 3.1.3.2). Catalysed by alkaline phosphatase: 111699421, 111703938, 111711626; low molecular weight phosphotyrosine protein phosphatase: 111716134.
* L-Tryptophan <=> Tryptamine. L-Tryptophan <=> Tryptamine + CO2 (R00685, EC 4.1.1.105, 4.1.1.28). Catalysed by aromatic-L-amino-acid/L-tryptophan decarboxylase: 111697902.
* L-Threonine <=> 2-Oxobutanoate. L-Threonine <=> 2-Oxobutanoate + Ammonia (R00996, EC 4.3.1.19). Catalysed by threonine dehydratase: 111709202; L-serine/L-threonine ammonia-lyase: 111695987.
* L-Cystathionine <=> L-Cysteine. L-Cystathionine + H2O <=> L-Cysteine + Ammonia + 2-Oxobutanoate (R01001, EC 4.4.1.1). Catalysed by cystathionine gamma-lyase: Cth (111698881).
* N-Acetyl-D-mannosamine 6-phosphate <=> N-Acetylneuraminate 9-phosphate. N-Acetylneuraminate 9-phosphate + Orthophosphate <=> N-Acetyl-D-mannosamine 6-phosphate + Phosphoenolpyruvate + H2O (R04435, EC 2.5.1.56, 2.5.1.57). Catalysed by sialic acid synthase: NANS (111695997).
* N-Acetylneuraminate <=> CMP-N-acetylneuraminate. CTP + N-Acetylneuraminate <=> Diphosphate + CMP-N-acetylneuraminate (R01117, EC 2.7.7.43). Catalysed by N-acylneuraminate/3-deoxy-D-glycero-D-galacto-nononate cytidylyltransferase: Csas (111713760).
* L-Tyrosine <=> Tyramine. L-Tyrosine <=> Tyramine + CO2 (R00736, EC 4.1.1.28). Catalysed by aromatic-L-amino-acid/L-tryptophan decarboxylase: 111697902.
* Ammonia <=> L-Glutamine. ATP + L-Glutamate + Ammonia <=> ADP + Orthophosphate + L-Glutamine (R00253, EC 6.3.1.2). Catalysed by glutamine synthetase: 111698744, 111714737.
* (2R)-3-Sulfolactate <=> 3-Sulfopyruvate. (2R)-3-Sulfolactate + NAD+ <=> 3-Sulfopyruvate + NADH + H+ (R07136, EC 1.1.1.37). Catalysed by malate dehydrogenase: 111715965; malate dehydrogenase: Mdh2.
* N-Acetylornithine <=> L-Ornithine. N-Acetylornithine + H2O <=> Acetate + L-Ornithine (R00669, EC 3.5.1.14). Catalysed by aminoacylase: 111703871.
* L-Aspartate <=> beta-Alanine. L-Aspartate <=> beta-Alanine + CO2 (R00489, EC 4.1.1.11, 4.1.1.15). Catalysed by glutamate decarboxylase: 111715773, Gad1; sulfinoalanine decarboxylase / aspartate 1-decarboxylase: 111710310.
* D-4'-Phosphopantothenate <=> (R)-4'-Phosphopantothenoyl-L-cysteine. ATP + D-4'-Phosphopantothenate + L-Cysteine <=> AMP + Diphosphate + (R)-4'-Phosphopantothenoyl-L-cysteine (R04230, EC 6.3.2.51). Catalysed by phosphopantothenate---cysteine ligase (ATP): Ppcs (111710008).
* Dephospho-CoA <=> CoA. ATP + Dephospho-CoA <=> ADP + CoA (R00130, EC 2.7.1.24). Catalysed by phosphopantetheine adenylyltransferase / dephospho-CoA kinase: Ppat-Dpck.
* Sphinganine <=> Dihydroceramide. Acyl-CoA + Sphinganine <=> CoA + Dihydroceramide (R06517, EC 2.3.1.291). Catalysed by sphingoid base N-palmitoyltransferase: 111700142, 111709730, 111711161, 111711434.
* N-Acylsphingosine <=> Sphingosine. N-Acylsphingosine + H2O <=> Fatty acid + Sphingosine (R01494, EC 3.5.1.23). Catalysed by alkaline ceramidase: bwa (111713374); neutral ceramidase: CDase (111718158).
* (GalNAc)2 (GlcA)1 (LIdoA)1 (S)3 <=> (GalNAc)2 (GlcA)1 (LIdoA)1 (S)2. G13041 + H2O <=> G13042 + Sulfate (R07821, EC 3.1.6.13). Catalysed by iduronate 2-sulfatase: 111699044.
* (GalNAc)2 (GlcA)1 (S)2 <=> (GalNAc)2 (GlcA)1 (S)1. G12336 + H2O <=> G13043 + Sulfate (R07823, EC 3.1.6.12). Catalysed by arylsulfatase B: 111694782, 111697676, 111705836, 111707351, 111707359.
* Acetoacetate <=> (R)-3-Hydroxybutanoate. (R)-3-Hydroxybutanoate + NAD+ <=> Acetoacetate + NADH + H+ (R01361, EC 1.1.1.30). Catalysed by 3-hydroxybutyrate dehydrogenase: 111701590, 111702343.
* Spermine <=> 3-Aminopropanal. Spermine + Oxygen + H2O <=> Spermidine + 3-Aminopropanal + Hydrogen peroxide (R09076, EC 1.5.3.16). Catalysed by spermine oxidase: 111697959, 111697981, 111705772, 111708135, 111710424; polyamine oxidase: 111713570.
* 3-Aminopropanal <=> beta-Alanine. 3-Aminopropanal + NAD+ + H2O <=> beta-Alanine + NADH + H+ (R00904, EC 1.2.1.3). Catalysed by aldehyde dehydrogenase (NAD+): 111695024, 111695716, 111697558, 111707955, 111712006; aldehyde dehydrogenase family 7 member A1: Aldh7A1.
* N-Acetyl-alpha-D-galactosamine 1-phosphate <=> UDP-N-acetyl-D-galactosamine. UTP + N-Acetyl-alpha-D-galactosamine 1-phosphate <=> Diphosphate + UDP-N-acetyl-D-galactosamine (R10183, EC 2.7.7.83). Catalysed by UDP-N-acetylglucosamine/UDP-N-acetylgalactosamine diphosphorylase: 111703509, mmy.
* Androstenedione <=> Testosterone. Testosterone + NAD+ <=> Androstenedione + NADH + H+ (R01836, EC 1.1.1.239). Catalysed by 17beta-estradiol 17-dehydrogenase / 3alpha(17beta)-hydroxysteroid dehydrogenase (NAD+) / 3-oxoacyl-[acyl-carrier protein] reductase alpha subunit: 111711488.
* Testosterone <=> Dihydrotestosterone. Dihydrotestosterone + NADP+ <=> Testosterone + NADPH + H+ (R02497, EC 1.3.1.22). Catalysed by 3-oxo-5-alpha-steroid 4-dehydrogenase 3 / polyprenol reductase: 111709087.
* Glycerone <=> Glycerone phosphate. ATP + Glycerone <=> ADP + Glycerone phosphate (R01011, EC 2.7.1.29). Catalysed by triose/dihydroxyacetone kinase / FAD-AMP lyase (cyclizing): 111713808.
* Creatine <=> Phosphocreatine. ATP + Creatine <=> ADP + Phosphocreatine (R01881, EC 2.7.3.2). Catalysed by creatine kinase: 111695437, 111703426, 111705459, 111709979, 111711610, 111711612, 111718357.
* (S)-Malate <=> Pyruvate + CO2. (S)-Malate + NADP+ <=> Pyruvate + CO2 + NADPH + H+ (R00216, EC 1.1.1.40). Catalysed by malate dehydrogenase (oxaloacetate-decarboxylating)(NADP+): Men-b (111700730), 111705832.
* Sulfate <=> Adenylyl sulfate. ATP + Sulfate <=> Diphosphate + Adenylyl sulfate (R00529, EC 2.7.7.4). Catalysed by 3'-phosphoadenosine 5'-phosphosulfate synthase: 111695848, 111711590.
* Adenylyl sulfate <=> 3'-Phosphoadenylyl sulfate. ATP + Adenylyl sulfate <=> ADP + 3'-Phosphoadenylyl sulfate (R00509, EC 2.7.1.25). Catalysed by 3'-phosphoadenosine 5'-phosphosulfate synthase: 111695848, 111711590.
* 2,5-Dioxopentanoate <=> 2-Oxoglutarate. 2,5-Dioxopentanoate + NADP+ + H2O <=> 2-Oxoglutarate + NADPH + H+ (R00264, EC 1.2.1.3). Catalysed by aldehyde dehydrogenase (NAD+): 111695024, 111695716, 111697558, 111707955, 111712006.
* Phenylpyruvate <=> L-Phenylalanine. L-Phenylalanine + 2-Oxoglutarate <=> Phenylpyruvate + L-Glutamate (R00694, EC 2.6.1.1, 2.6.1.5). Catalysed by tyrosine aminotransferase: 111715758; aspartate aminotransferase, cytoplasmic: 111701246; aspartate aminotransferase, mitochondrial: Got2.
* L-Glutamate 5-semialdehyde <=> L-Glutamate. L-Glutamate 5-semialdehyde + NADP+ + H2O <=> L-Glutamate + NADPH + H+ (R13148, EC 1.2.1.88). Catalysed by 1-pyrroline-5-carboxylate dehydrogenase: P5CDh1 (111700907).
* D-Mannose 6-phosphate <=> 3-Deoxy-D-glycero-D-galacto-non-2-ulopyranosonate 9-phosphate. Phosphoenolpyruvate + D-Mannose 6-phosphate + H2O <=> 3-Deoxy-D-glycero-D-galacto-non-2-ulopyranosonate 9-phosphate + Orthophosphate (R11439, EC 2.5.1.132). Catalysed by sialic acid synthase: NANS.
* 3-Deoxy-D-glycero-D-galacto-non-2-ulopyranosonate <=> CMP-3-deoxy-D-glycero-D-galacto-non-2-ulopyranosonate. CTP + 3-Deoxy-D-glycero-D-galacto-non-2-ulopyranosonate <=> Diphosphate + CMP-3-deoxy-D-glycero-D-galacto-non-2-ulopyranosonate (R11441, EC 2.7.7.92). Catalysed by N-acylneuraminate/3-deoxy-D-glycero-D-galacto-nononate cytidylyltransferase: Csas.
* UDP-glucuronate <=> UDP-D-xylose. UDP-glucuronate <=> UDP-D-xylose + CO2 (R01384, EC 4.1.1.35). Catalysed by UDP-glucuronate decarboxylase: Uxs (111704876).
* N-Acetyl-D-glucosamine <=> N-Acetyl-D-glucosamine 6-phosphate. ATP + N-Acetyl-D-glucosamine <=> ADP + N-Acetyl-D-glucosamine 6-phosphate (R01201, EC 2.7.1.59). Catalysed by N-acetylglucosamine kinase: 111716926.
* N-Acylsphingosine <=> Glucosylceramide. UDP-glucose + N-Acylsphingosine <=> UDP + Glucosylceramide (R01497, EC 2.4.1.80). Catalysed by ceramide glucosyltransferase: GlcT (111715798).
* Lactosylceramide <=> Globotriaosylceramide. UDP-D-galactose + Lactosylceramide <=> UDP + Globotriaosylceramide (R05960, EC 2.4.1.228). Catalysed by lactosylceramide 4-alpha-galactosyltransferase: 111696522, 111697478, 111700658.
* Lc3Cer <=> Lc4Cer. UDP-D-galactose + Lc3Cer <=> UDP + Lc4Cer (R06006, EC 2.4.1.86). Catalysed by beta-1,3-galactosyltransferase 1: 111695909, 111710932, 111713420.
* Lc3Cer <=> Paragloboside. UDP-D-galactose + Lc3Cer <=> UDP + Paragloboside (R05977, EC 2.4.1.-). Catalysed by beta-1,4-galactosyltransferase 1: 111706179; beta-1,4-galactosyltransferase 2: 111706000.
* UDP-alpha-D-galactose <=> UDP-alpha-D-galactofuranose (R00505, EC 5.4.99.9). Catalysed by UDP-galactopyranose mutase: 111695623, 111699005.
* Hexadecanoic acid <=> Palmitoyl-CoA. ATP + Hexadecanoic acid + CoA <=> AMP + Palmitoyl-CoA + Diphosphate (R01280, EC 6.2.1.3). Catalysed by long-chain-fatty-acid---CoA ligase: 111700955, 111712570, 111713221, 111714335, 111714853, 111715185, 111716076; long-chain-fatty-acid---CoA ligase: 111702791, 111703018, 111703021, 111703337, 111708711, 111710032.
* Ubiquinone + NADH + H+ => Ubiquinol + NAD+. Ubiquinone + NADH + H+ + 4 H+ <=> Ubiquinol + NAD+ + 4 H+ (R11945, EC 7.1.1.2). Catalysed by NADH-ubiquinone oxidoreductase chain 2: ND2 (54124843); NADH dehydrogenase (ubiquinone) Fe-S protein 1: ND-75 (111706955); NADH dehydrogenase (ubiquinone) Fe-S protein 2: ND-49 (111716216); NADH dehydrogenase (ubiquinone) Fe-S protein 3: ND-30 (111714341); NADH dehydrogenase (ubiquinone) Fe-S protein 7: 111703122, 111703146; NADH dehydrogenase (ubiquinone) Fe-S protein 8: ND-23 (111704290); NADH dehydrogenase (ubiquinone) flavoprotein 1: 111708344; NADH dehydrogenase (ubiquinone) flavoprotein 2: ND-24 (111701315).
* Ubiquinone + Succinate <=> Ubiquinol + Fumarate (R13223, EC 1.3.5.1). Catalysed by succinate dehydrogenase (ubiquinone) flavoprotein subunit: SdhA; succinate dehydrogenase (ubiquinone) iron-sulfur subunit: 111698981.
* D-Ribose 5-phosphate <=> 5-Phospho-alpha-D-ribose 1-diphosphate. ATP + D-Ribose 5-phosphate <=> AMP + 5-Phospho-alpha-D-ribose 1-diphosphate (R01049, EC 2.7.6.1). Catalysed by ribose-phosphate pyrophosphokinase: Prps (111698903), 111703744, 111708651, 111715648.
* (Glc)3 (GlcNAc)2 (Man)9 (PP-Dol)1 + Protein asparagine <=> Dolichyl diphosphate + (Glc)3 (GlcNAc)2 (Man)9 (Asn)1. Protein asparagine + G00008 <=> Dolichyl diphosphate + G00009 (R05976, EC 2.4.99.18). Catalysed by dolichyl-diphosphooligosaccharide---protein glycosyltransferase: Stt3B (111698723), Stt3A (111714480); dolichyl-diphosphooligosaccharide---protein glycosyltransferase subunit 1 (ribophorin I): 111713445; dolichyl-diphosphooligosaccharide---protein glycosyltransferase subunit 2 (ribophorin II): OstDelta (111711659); dolichyl-diphosphooligosaccharide---protein glycosyltransferase subunit DAD1/OST2: Dad1 (111703640); dolichyl-diphosphooligosaccharide---protein glycosyltransferase subunit DDOST/WBP1: Ost48 (111705485).
* ADP + Orthophosphate <=> ATP + H2O. ATP + H2O <=> ADP + Orthophosphate (R00086, EC 3.6.1.15, 3.6.1.5). Catalysed by apyrase: 111706209; nucleoside-triphosphatase: 111698405.
* D-Ribose 5-phosphate + D-Glyceraldehyde 3-phosphate + L-Glutamine <=> Pyridoxal phosphate. D-Ribose 5-phosphate + D-Glyceraldehyde 3-phosphate + L-Glutamine <=> Pyridoxal phosphate + L-Glutamate + 3 H2O + Orthophosphate (R10089, EC 4.3.3.6). Catalysed by pyridoxal 5'-phosphate synthase pdxS subunit: 111707434; pyridoxal 5'-phosphate synthase pdxT subunit: 111707433.
* Malonyl-[acyl-carrier protein] + Hexadecanoyl-[acp] <=> 3-Oxostearoyl-[acp]. Hexadecanoyl-[acp] + Malonyl-[acyl-carrier protein] <=> 3-Oxostearoyl-[acp] + Acyl-carrier protein + CO2 (R07762, EC 2.3.1.179, 2.3.1.199). Catalysed by 3-oxoacyl-[acyl-carrier-protein] synthase II: 111711883; elongation of very long chain fatty acids protein 6: Baldspot (111705678).
* Hexadecanoic acid <=> Palmitoyl-CoA. Palmitoyl-CoA + H2O <=> CoA + Hexadecanoic acid (R01274, EC 3.1.2.2, 3.1.2.22). Catalysed by acyl-coenzyme A thioesterase 1/2/4: 111697602; palmitoyl-protein thioesterase: 111695003, 111704264, 111711441.
* Palmitoyl-CoA + Retinol <=> CoA + Retinyl palmitate (R02367, EC 2.3.1.76). Catalysed by diacylglycerol O-acyltransferase 1: 111699456, mdy.
* Retinol <=> Retinal. Retinol + NAD+ <=> Retinal + NADH + H+ (R02124, EC 1.1.1.1, 1.1.1.105). Catalysed by S-(hydroxymethyl)glutathione dehydrogenase / alcohol dehydrogenase: Fdh (111699761), 111700050, 111715141; all-trans-retinol dehydrogenase (NAD+): 111710115, 111710158, 111712555.
* Retinoate <=> all-trans-4-Hydroxyretinoic acid. Retinoate + [Reduced NADPH---hemoprotein reductase] + Oxygen <=> all-trans-4-Hydroxyretinoic acid + [Oxidized NADPH---hemoprotein reductase] + H2O (R08392, EC 1.14.14.1). Catalysed by cytochrome P450 family 3 subfamily A: 111712343, 111712470.
* Links Retinol and Retinyl ester. Acyl-CoA + Retinol <=> CoA + Retinyl ester (R02366, EC 2.3.1.76). Catalysed by diacylglycerol O-acyltransferase 1: 111699456, mdy.
* 11-cis-Retinol <=> 11-cis-Retinyl palmitate. Palmitoyl-CoA + 11-cis-Retinol <=> CoA + 11-cis-Retinyl palmitate (R08381, EC 2.3.1.76). Catalysed by diacylglycerol O-acyltransferase 1: 111699456, mdy.
* Retinol <=> Retinal. Retinol + NADP+ <=> Retinal + NADPH + H+ (R08379, EC 1.1.1.300). Catalysed by dehydrogenase/reductase SDR family member 4: 111702513; retinol dehydrogenase 12: 111695737, 111698518, 111700239, 111701298, 111704230, 111708214, 111710814, 111717830; retinol dehydrogenase 13: 111706396.
* CoA <=> Acyl-carrier protein. CoA + Apo-[acyl-carrier protein] <=> Adenosine 3',5'-bisphosphate + Acyl-carrier protein (R01625, EC 2.7.8.-). Catalysed by 4'-phosphopantetheinyl transferase: 111702230.
* Acetyl-CoA <=> Malonyl-CoA. Malonyl-CoA <=> Acetyl-CoA + CO2 (R00233, EC 4.1.1.9). Catalysed by malonyl-CoA decarboxylase: 111696689, 111707561.
* Malonyl-CoA <=> Very-long-chain 3-oxoacyl-CoA. Very-long-chain acyl-CoA + Malonyl-CoA <=> Very-long-chain 3-oxoacyl-CoA + CO2 + CoA (R10825, EC 2.3.1.199). Catalysed by elongation of very long chain fatty acids protein 6: Baldspot; elongation of very long chain fatty acids protein 1: 111710340; elongation of very long chain fatty acids protein 4: 111710419, 111716831; elongation of very long chain fatty acids protein 7: 111695059.
* Acetoacetyl-CoA <=> Acetoacetate. Succinyl-CoA + Acetoacetate <=> Succinate + Acetoacetyl-CoA (R00410, EC 2.8.3.5). Catalysed by 3-oxoacid CoA-transferase: 111706070, SCOT (111716803).
* Acetoacetyl-CoA <=> Acetoacetate. ATP + Acetoacetate + CoA <=> AMP + Diphosphate + Acetoacetyl-CoA (R01357, EC 6.2.1.16). Catalysed by acetoacetyl-CoA synthetase: 111709876.
* Cholesterol <=> 7-Dehydrocholesterol. Cholesterol + Oxygen + NADH + H+ <=> 7-Dehydrocholesterol + NAD+ + 2 H2O (R11007, EC 1.14.19.21). Catalysed by cholesterol 7-desaturase: 111708930, 111716479.
* Cholesterol <=> 7-Dehydrocholesterol. Cholesterol + Oxygen + NADPH + H+ <=> 7-Dehydrocholesterol + NADP+ + 2 H2O (R11008, EC 1.14.19.21). Catalysed by cholesterol 7-desaturase: 111708930, 111716479.
* Episterol <=> 5,7,24(28)-Ergostatrienol. Episterol + 2 Ferrocytochrome b5 + Oxygen + 2 H+ <=> 5,7,24(28)-Ergostatrienol + 2 Ferricytochrome b5 + 2 H2O (R07505). Catalysed by Delta7-sterol 5-desaturase: 111697529, 111699796, 111707825.
* 24-Methylenecholesterol <=> 24-epi-Campesterol. 24-Methylenecholesterol + NADPH + H+ <=> 24-epi-Campesterol + NADP+ (R11096, EC 1.3.1.-). Catalysed by Delta24-sterol reductase: 111702287, 111705837, 111717698, 111718323.
* Carnosine <=> beta-Alanyl-N(pi)-methyl-L-histidine. S-Adenosyl-L-methionine + Carnosine <=> S-Adenosyl-L-homocysteine + beta-Alanyl-N(pi)-methyl-L-histidine (R02144, EC 2.1.1.22). Catalysed by carnosine N-methyltransferase: 111713588.
* beta-Alanine <=> Carnosine. Carnosine + H2O <=> beta-Alanine + L-Histidine (R01166, EC 3.4.13.18). Catalysed by cytosolic nonspecific dipeptidase: Cndp2 (111718405).
* 3-Oxopropanoate <=> beta-Alanine. beta-Alanine + 2-Oxoglutarate <=> 3-Oxopropanoate + L-Glutamate (R00908, EC 2.6.1.19). Catalysed by 4-aminobutyrate aminotransferase / (S)-3-amino-2-methylpropionate transaminase: 111696567, Gabat.
* Propanoyl-CoA <=> (S)-Methylmalonyl-CoA. (S)-Methylmalonyl-CoA <=> Propanoyl-CoA + CO2 (R00923, EC 4.1.1.-). Catalysed by ethylmalonyl-CoA/methylmalonyl-CoA decarboxylase: 111707020.
* Methylmalonate <=> (R)-Methylmalonyl-CoA. Methylmalonate + CoA + ATP <=> (R)-Methylmalonyl-CoA + AMP + Diphosphate (R03383, EC 6.2.1.-). Catalysed by malonyl-CoA/methylmalonyl-CoA synthetase: 111708016, 111708064.
* Propanoyl-CoA <=> 2-Methylacetoacetyl-CoA. Propanoyl-CoA + Acetyl-CoA <=> CoA + 2-Methylacetoacetyl-CoA (R00927, EC 2.3.1.16). Catalysed by acetyl-CoA acyltransferase 2: yip2; acetyl-CoA acyltransferase: Mtpbeta.
* Propanoyl-CoA <=> Enzyme N6-(S-propyldihydrolipoyl)lysine. Propanoyl-CoA + Enzyme N6-(dihydrolipoyl)lysine <=> CoA + Enzyme N6-(S-propyldihydrolipoyl)lysine (R10998, EC 2.3.1.168). Catalysed by 2-oxoisovalerate dehydrogenase E2 component (dihydrolipoyl transacylase): Dbct.
* L-Glutamate <=> L-Glutamine. L-Glutamine + H2O <=> L-Glutamate + Ammonia (R00256, EC 3.5.1.2, 6.3.5.5). Catalysed by glutaminase: 111697150, 111711613, 111711614, 111711615; carbamoyl-phosphate synthase / aspartate carbamoyltransferase / dihydroorotase: rudimentary.
* 2-Oxoglutaramate <=> 2-Oxoglutarate. 2-Oxoglutaramate + H2O <=> 2-Oxoglutarate + Ammonia (R00269, EC 3.5.1.3). Catalysed by omega-amidase: 111709308.
* 2-Oxoglutarate <=> L-Glutamate. 2 L-Glutamate + NAD+ <=> L-Glutamine + 2-Oxoglutarate + NADH + H+ (R00093, EC 1.4.1.14). Catalysed by glutamate synthase (NADH): 111704323.
* L-Glutamate <=> (S)-1-Pyrroline-5-carboxylate. (S)-1-Pyrroline-5-carboxylate + NAD+ + 2 H2O <=> L-Glutamate + NADH + H+ (R00707, EC 1.2.1.88). Catalysed by 1-pyrroline-5-carboxylate dehydrogenase: P5CDh1.
* 2-Oxoglutarate <=> L-Glutamate. L-Glutamate + NAD+ + H2O <=> 2-Oxoglutarate + Ammonia + NADH + H+ (R00243, EC 1.4.1.3). Catalysed by glutamate dehydrogenase (NAD(P)+): Gdh, 111715409.
* Glycine + 2-Oxoglutarate <=> Glyoxylate + L-Glutamate. Glycine + H2O + Oxygen <=> Glyoxylate + Ammonia + Hydrogen peroxide (R00366, EC 1.4.3.3). Catalysed by D-amino-acid oxidase: Daao2 (111701410).
* Glyoxylate <=> Glycolate. Glycolate + NADP+ <=> Glyoxylate + NADPH + H+ (R00465, EC 1.1.1.79). Catalysed by glyoxylate/hydroxypyruvate reductase: 111707198.
* Glyoxylate <=> (4R)-4-Hydroxy-2-oxoglutarate. (4R)-4-Hydroxy-2-oxoglutarate <=> Pyruvate + Glyoxylate (R00471, EC 4.1.3.16). Catalysed by 4-hydroxy-2-oxoglutarate aldolase: 111698923.
* (4R)-4-Hydroxy-2-oxoglutarate <=> L-erythro-4-Hydroxyglutamate. L-erythro-4-Hydroxyglutamate + 2-Oxoglutarate <=> (4R)-4-Hydroxy-2-oxoglutarate + L-Glutamate (R05052, EC 2.6.1.1). Catalysed by aspartate aminotransferase, cytoplasmic: 111701246; aspartate aminotransferase, mitochondrial: Got2.
* L-erythro-4-Hydroxyglutamate <=> L-1-Pyrroline-3-hydroxy-5-carboxylate. L-1-Pyrroline-3-hydroxy-5-carboxylate + NAD+ + 2 H2O <=> L-erythro-4-Hydroxyglutamate + NADH + H+ (R04444, EC 1.2.1.88). Catalysed by 1-pyrroline-5-carboxylate dehydrogenase: P5CDh1.
* L-erythro-4-Hydroxyglutamate <=> L-1-Pyrroline-3-hydroxy-5-carboxylate. L-1-Pyrroline-3-hydroxy-5-carboxylate + NADP+ + 2 H2O <=> L-erythro-4-Hydroxyglutamate + NADPH + H+ (R04445, EC 1.2.1.88). Catalysed by 1-pyrroline-5-carboxylate dehydrogenase: P5CDh1.
* L-erythro-4-Hydroxyglutamate <=> L-4-Hydroxyglutamate semialdehyde. L-erythro-4-Hydroxyglutamate + NADH + H+ <=> L-4-Hydroxyglutamate semialdehyde + NAD+ + H2O (R05051, EC 1.2.1.88). Catalysed by 1-pyrroline-5-carboxylate dehydrogenase: P5CDh1.
* L-Serine + Glyoxylate <=> Glycine + Hydroxypyruvate. L-Serine + Pyruvate <=> Hydroxypyruvate + L-Alanine (R00585, EC 2.6.1.51). Catalysed by alanine-glyoxylate transaminase / serine-glyoxylate transaminase / serine-pyruvate transaminase: Agxt.
* Pyridoxine <=> Pyridoxine phosphate. ATP + Pyridoxine <=> ADP + Pyridoxine phosphate (R01909, EC 2.7.1.35). Catalysed by pyridoxine kinase: 111697561.
* Pyridoxine <=> Pyridoxine phosphate. Pyridoxine + Orthophosphate <=> Pyridoxine phosphate + H2O (R01911, EC 3.1.3.74). Catalysed by pyridoxal phosphate phosphatase PHOSPHO2: 111706404.
* Hydroxypyruvate <=> 2-Hydroxy-3-oxopropanoate (R01394, EC 5.3.1.22). Catalysed by hydroxypyruvate isomerase: Gip (111702925).
* Glycine <=> L-2-Amino-3-oxobutanoic acid. Acetyl-CoA + Glycine <=> CoA + L-2-Amino-3-oxobutanoic acid (R00371, EC 2.3.1.29). Catalysed by glycine C-acetyltransferase: Gcat (111698815).
* Glycine <=> L-Threonine. L-Threonine <=> Glycine + Acetaldehyde (R00751, EC 4.1.2.48). Catalysed by threonine aldolase: 111696140.
* L-Threonine <=> L-2-Amino-3-oxobutanoic acid. L-Threonine + NAD+ <=> L-2-Amino-3-oxobutanoic acid + NADH + H+ (R01465, EC 1.1.1.103). Catalysed by threonine 3-dehydrogenase: Tdh (111702376).
* Acetate <=> Acetyl adenylate. ATP + Acetate <=> Diphosphate + Acetyl adenylate (R00316, EC 6.2.1.1). Catalysed by acetyl-CoA synthetase: 111697046, AcCoAS.
* Acetyl adenylate <=> Acetyl-CoA. Acetyl adenylate + CoA <=> AMP + Acetyl-CoA (R00236, EC 6.2.1.1). Catalysed by acetyl-CoA synthetase: 111697046, AcCoAS.
* Acetaldehyde <=> Acetate. Acetaldehyde + NAD+ + H2O <=> Acetate + NADH + H+ (R00710, EC 1.2.1.3). Catalysed by aldehyde dehydrogenase (NAD+): 111695024, 111695716, 111697558, 111707955, 111712006; aldehyde dehydrogenase family 7 member A1: Aldh7A1.
* Pyruvate <=> (R)-Lactate. (R)-Lactate + 2 Ferricytochrome c <=> Pyruvate + 2 Ferrocytochrome c + 2 H+ (R00197, EC 1.1.2.4). Catalysed by D-lactate dehydrogenase (cytochrome): 111701413.
* Acetyl phosphate <=> Acetate. Acetyl phosphate + H2O <=> Acetate + Orthophosphate (R00317, EC 3.6.1.7). Catalysed by acylphosphatase: 111711946.
* Pyruvate <=> Acetyl-CoA. Pyruvate + CoA + NAD+ <=> Acetyl-CoA + CO2 + NADH + H+ (R00209, EC 1.2.1.104). Catalysed by pyruvate dehydrogenase E1 component subunit alpha: 111710510, 111717735; pyruvate dehydrogenase E1 component subunit beta: Pdhb (111708514); dihydrolipoyl dehydrogenase: 111703379; pyruvate dehydrogenase E2 component (dihydrolipoyllysine-residue acetyltransferase): 111698860, muc (111710963).
* Pyruvate <=> L-Cysteine. L-Cysteine + H2O <=> Hydrogen sulfide + Pyruvate + Ammonia (R00782, EC 4.4.1.1, 4.4.1.13). Catalysed by kynurenine---oxoglutarate transaminase / cysteine-S-conjugate beta-lyase / glutamine---phenylpyruvate transaminase: Kyat; cystathionine gamma-lyase: Cth.
* L-Cystine <=> Thiocysteine. L-Cystine + H2O <=> Pyruvate + Ammonia + Thiocysteine (R02408, EC 4.4.1.1, 4.4.1.13). Catalysed by kynurenine---oxoglutarate transaminase / cysteine-S-conjugate beta-lyase / glutamine---phenylpyruvate transaminase: Kyat; cystathionine gamma-lyase: Cth.
* L-Cysteate <=> 3-Sulfopyruvate. L-Cysteate + 2-Oxoglutarate <=> 3-Sulfopyruvate + L-Glutamate (R02433, EC 2.6.1.1). Catalysed by aspartate aminotransferase, cytoplasmic: 111701246; aspartate aminotransferase, mitochondrial: Got2.
* 3-Sulfinylpyruvate <=> 3-Sulfino-L-alanine. 3-Sulfino-L-alanine + 2-Oxoglutarate <=> 3-Sulfinylpyruvate + L-Glutamate (R02619, EC 2.6.1.1). Catalysed by aspartate aminotransferase, cytoplasmic: 111701246; aspartate aminotransferase, mitochondrial: Got2.
* 3-Sulfino-L-alanine <=> L-Cysteine. L-Cysteine + Oxygen <=> 3-Sulfino-L-alanine (R00893, EC 1.13.11.20). Catalysed by cysteine dioxygenase: 111709395.
* L-Cysteine + [Enzyme]-cysteine <=> [Enzyme]-S-sulfanylcysteine. [Enzyme]-cysteine + L-Cysteine <=> [Enzyme]-S-sulfanylcysteine + L-Alanine (R07460, EC 2.8.1.7). Catalysed by cysteine desulfurase: Nfs1 (111709063).
* 3-Sulfino-L-alanine <=> Hypotaurine. 3-Sulfino-L-alanine <=> Hypotaurine + CO2 (R02466, EC 4.1.1.15, 4.1.1.29). Catalysed by glutamate decarboxylase: 111715773, Gad1; sulfinoalanine decarboxylase / aspartate 1-decarboxylase: 111710310.
* Taurine <=> L-Cysteate. L-Cysteate <=> Taurine + CO2 (R01682, EC 4.1.1.15, 4.1.1.29). Catalysed by glutamate decarboxylase: 111715773, Gad1; sulfinoalanine decarboxylase / aspartate 1-decarboxylase: 111710310.
* Mercaptopyruvate <=> L-Cysteine. L-Cysteine + 2-Oxoglutarate <=> Mercaptopyruvate + Glutamate (R00896, EC 2.6.1.1). Catalysed by aspartate aminotransferase, cytoplasmic: 111701246; aspartate aminotransferase, mitochondrial: Got2.
* Phosphoenolpyruvate <=> Pyruvate. Nucleoside triphosphate + Pyruvate <=> NDP + Phosphoenolpyruvate (R02320, EC 2.7.1.40). Catalysed by pyruvate kinase: 111708921.
* Oxaloacetate <=> L-Aspartate. L-Aspartate + H2O + Oxygen <=> Oxaloacetate + Ammonia + Hydrogen peroxide (R00357, EC 1.4.3.2). Catalysed by L-amino-acid oxidase: 111712914.
* 2-Oxoglutarate <=> Succinyl-CoA. 2-Oxoglutarate + CoA + NAD+ <=> Succinyl-CoA + CO2 + NADH + H+ (R08549, EC 1.2.1.105). Catalysed by 2-oxoglutarate dehydrogenase E1 component: Nc73EF; dihydrolipoyl dehydrogenase: 111703379; 2-oxoglutarate dehydrogenase E2 component (dihydrolipoamide succinyltransferase): 111707509.
* D-Glutamate <=> D-Glutamine. D-Glutamine + H2O <=> D-Glutamate + Ammonia (R01579, EC 3.5.1.2). Catalysed by glutaminase: 111697150, 111711613, 111711614, 111711615.
* Desmosterol <=> Cholesterol. Cholesterol + NADP+ <=> Desmosterol + H+ + NADPH (R01457, EC 1.3.1.72). Catalysed by Delta24-sterol reductase: 111702287, 111705837, 111717698, 111718323.
* 7-Dehydrodesmosterol <=> 7-Dehydrocholesterol. 7-Dehydrodesmosterol + NADPH + H+ <=> 7-Dehydrocholesterol + NADP+ (R07507, EC 1.3.1.72). Catalysed by Delta24-sterol reductase: 111702287, 111705837, 111717698, 111718323.
* Succinate semialdehyde <=> 2,4-Dihydroxyhept-2-enedioate. Succinate semialdehyde + Pyruvate <=> 2,4-Dihydroxyhept-2-enedioate (R01647, EC 4.1.2.52). Catalysed by 4-hydroxy-2-oxoheptanedioate aldolase: 111714094.
* Lathosterol <=> 5alpha-Cholesta-7,24-dien-3beta-ol. Lathosterol + NADP+ <=> 5alpha-Cholesta-7,24-dien-3beta-ol + NADPH + H+ (R05703, EC 1.3.1.72). Catalysed by Delta24-sterol reductase: 111702287, 111705837, 111717698, 111718323.
* 2-Methylpropanoyl-CoA <=> 2-Methylprop-2-enoyl-CoA. 2-Methylpropanoyl-CoA + Acceptor <=> 2-Methylprop-2-enoyl-CoA + Reduced acceptor (R02661, EC 1.3.8.1, 1.3.8.7, 1.3.99.-). Catalysed by butyryl-CoA dehydrogenase: Arc42; acyl-CoA dehydrogenase: Mcad, 111707888; isobutyryl-CoA dehydrogenase: 111698451.
* 2-Methylprop-2-enoyl-CoA <=> (S)-3-Hydroxyisobutyryl-CoA. 2-Methylprop-2-enoyl-CoA + H2O <=> (S)-3-Hydroxyisobutyryl-CoA (R04224, EC 4.2.1.17). Catalysed by enoyl-CoA hydratase: Echs1; enoyl-CoA hydratase / long-chain 3-hydroxyacyl-CoA dehydrogenase: Mtpalpha.
* (S)-3-Hydroxyisobutyryl-CoA <=> (S)-3-Hydroxyisobutyrate. (S)-3-Hydroxyisobutyryl-CoA + H2O <=> CoA + (S)-3-Hydroxyisobutyrate (R05064, EC 3.1.2.4). Catalysed by 3-hydroxyisobutyryl-CoA hydrolase: Hibch.
* (S)-Methylmalonate semialdehyde <=> Propanoyl-CoA. (S)-Methylmalonate semialdehyde + CoA + NAD+ <=> Propanoyl-CoA + CO2 + NADH + H+ (R00935, EC 1.2.1.27). Catalysed by malonate-semialdehyde dehydrogenase (acetylating) / methylmalonate-semialdehyde dehydrogenase: 111694991.
* (S)-Methylmalonate semialdehyde <=> Methylmalonate. (S)-Methylmalonate semialdehyde + NAD+ + H2O <=> Methylmalonate + NADH + H+ (R03869, EC 1.2.1.3). Catalysed by aldehyde dehydrogenase (NAD+): 111695024, 111695716, 111697558, 111707955, 111712006; aldehyde dehydrogenase family 7 member A1: Aldh7A1.
